GFM_TBhypometabat680_SEED_model (celawson87/reverseEcology): Nicotinate and nicotinamide metabolism
Organism: an organism or community that the file does not name
8 reactions and 8 genes.
The model file names no subsystems; reactions are grouped by the subsystem or pathway that their identifiers have in BiGG, VMH, KEGG or MetaCyc, so a group may be only a fragment of its pathway.

1. Deamino-NAD+:ammonia ligase (AMP-forming), EC 6.3.1.5
   ATP + NH3 + Deamido-NAD -> AMP + NAD + PPi  (cytosol_0)
   Genes: kb|g.234918.CDS.415

2. L-aspartate oxidase, EC 1.4.3.16
   L-Aspartate + O2 -> H+ + Iminoaspartate + H2O2  (cytosol_0)
   Genes: kb|g.234918.CDS.1113

3. quinolinate synthase, EC 2.5.1.72
   Iminoaspartate + Glycerone-phosphate -> Quinolinate + H+ + 2 H2O + Phosphate  (cytosol_0)
   Genes: kb|g.234918.CDS.641

4. Nicotinate-nucleotide:pyrophosphate phosphoribosyltransferase, EC 2.4.2.19
   Quinolinate + 2 H+ + PRPP -> CO2 + Nicotinate ribonucleotide + PPi  (cytosol_0)
   Genes: kb|g.234918.CDS.1112

5. Nicotinate D-ribonucleoside:orthophosphate ribosyltransferase, EC 2.4.2.1
   Nicotinate D-ribonucleoside + Phosphate <-> Ribose 1-phosphate + Niacin  (cytosol_0)
   Genes: kb|g.234918.CDS.1078

6. N-Ribosylnicotinamide:orthophosphate ribosyltransferase, EC 2.4.2.1
   Phosphate + N-Ribosylnicotinamide <-> Ribose 1-phosphate + Nicotinamide  (cytosol_0)
   Genes: kb|g.234918.CDS.1078

7. NADPH:NAD+ oxidoreductase (B-specific), EC 1.6.1.2
   NAD + NADPH <-> NADP + NADH  (cytosol_0)
   Genes: (kb|g.234918.CDS.340 or kb|g.234918.CDS.341) or kb|g.234918.CDS.339

8. Deamido-NAD+:L-glutamine amido-ligase (AMP-forming), EC 6.3.5.1
   ATP + H2O + Deamido-NAD + L-Glutamine -> AMP + NAD + PPi + L-Glutamate  (cytosol_0)
   Genes: kb|g.234918.CDS.415

Genes: kb|g.234918.CDS.641, kb|g.234918.CDS.415, kb|g.234918.CDS.1113, kb|g.234918.CDS.1078, kb|g.234918.CDS.340, kb|g.234918.CDS.341, kb|g.234918.CDS.339, kb|g.234918.CDS.1112